One subsystem of 102611.3 (emmamglass/PATHGENN), a genome-scale metabolic model of Helicobacter pylori J166: 16 reactions and 14 genes.
The model file names no subsystems; reactions are grouped by the subsystem or pathway that their identifiers have in BiGG, VMH, KEGG or MetaCyc, so a group may be only a fragment of its pathway.
Identifiers like hpl:HPB8_1269 are KEGG genes, often of other species, which seem to stand in for this genome's matching genes.

reaction | equation | compartment | EC | gene rule | PMID
Aminodeoxychorismate Synthase | Chorismate + L-Glutamine <=> ADC + L-Glutamate | cytosol | 2.6.1.85 | hpl:HPB8_1269 | -
7,8-dihydrofolate synthetase | Dihydropteroate + ATP + L-Glutamate => Dihydrofolate + ADP + Phosphate + H+ | cytosol | 6.3.2.12, 6.3.2.17 | hpl:HPB8_1673 | -
Aminodeoxychorismate Lyase | ADC => ABEE + Pyruvate + H+ | cytosol | 4.1.3.38 | hpl:HPB8_1269 | -
(2-amino-4-hydroxy-7,8-dihydropteridin-6-yl)methyl-diphosphate:4-aminobenzoate 2-amino-4-hydroxydihydropteridine-6-methenyltransferase | 2-Amino-4-hydroxy-6-hydroxymethyl-7-8-dihydropteridinediphosphate + ABEE => PPi + Dihydropteroate | cytosol | 2.5.1.15 | heg:HPGAM_06360 | -
2-Amino-4-hydroxy-6-hydroxymethyl-7,8-dihydropteridine:4- | ABEE + 6-hydroxymethyl dihydropterin <=> H2O + Dihydropteroate | cytosol | 2.5.1.15 | heg:HPGAM_06360 | -
Gtp 8,9-Hydrolase | H2O + GTP => Formamidopyrimidine nucleoside triphosphate + H+ | cytosol | 3.5.4.16 | hpd:KHP_0866 or hpyc:HPOKI112_05065 or wsu:WS2117 | -
Formamidopyrimidine Nucleoside Triphosphate Amidohydrolase | H2O + Formamidopyrimidine nucleoside triphosphate <=> 2,5-Diaminopyrimidine nucleoside triphosphate + Formate + H+ | cytosol | 3.5.4.16 | hpd:KHP_0866 or hpyc:HPOKI112_05065 or wsu:WS2117 | -
2,5-Diaminopyrimidine Nucleoside Triphosphate Mutase | 2,5-Diaminopyrimidine nucleoside triphosphate <=> 2,5-Diamino-6-(5'-triphosphoryl-3',4'-trihydroxy-2'-oxopentyl)- amino-4-oxopyrimidine | cytosol | 3.5.4.16 | hpd:KHP_0866 or hpyc:HPOKI112_05065 or wsu:WS2117 | -
2-Amino-4-Hydroxy-6-(Erythro-1,2,3-Trihydroxypropyl) Dihydropteridine Triphosphate Hydrolase | 2,5-Diamino-6-(5'-triphosphoryl-3',4'-trihydroxy-2'-oxopentyl)- amino-4-oxopyrimidine => 7,8-Dihydroneopterin 3'-triphosphate + H2O | cytosol | 3.5.4.16 | hpd:KHP_0866 or hpyc:HPOKI112_05065 or wsu:WS2117 | -
2-Amino-4-Hydroxy-6-(Erythro-1,2,3-Trihydroxypropyl) Dihydropteridine Triphosphate Lyase | 7,8-Dihydroneopterin 3'-triphosphate <=> Triphosphate + 6-Pyruvoyltetrahydropterin | cytosol | 4.2.3.12 | hpj:jhp_0867 or hpye:HPOKI154_00385 | -
7,8-Dihydroneopterin 3'-Triphosphate Acetaldehyde-Lyase (6-Carboxy-5,6,7,8-Tetrahydropterin And Triphosphate-Forming) | H2O + 7,8-Dihydroneopterin 3'-triphosphate <=> 2-amino-4-oxo-3,4,5,6,7,8-hexahydropteridine-6-carboxylate + H+ + Acetaldehyde + Triphosphate | cytosol | 4.1.2.50 | hpj:jhp_0867 or hpye:HPOKI154_00385 | -
Dihydroneopterin triphosphate pyrophosphatase | H2O + 7,8-Dihydroneopterin 3'-triphosphate => Dihydroneopterin phosphate + PPi + H+ | cytosol | 3.6.1.-, 3.6.1.67 | rev:HUE57_15185 | -
7-carboxy-7-carbaguanine:ammonia ligase (ADP-forming) | 2-amino-4-oxo-4,7-dihydro-3H-pyrrolo[2,3-d]pyrimidine-5-carboxylate + ATP + NH3 => 7-Cyano-7-deazaguanine + H2O + ADP + Phosphate + H+ | cytosol | 6.3.4.20 | hpl:HPB8_839 | -
Molybdenum Cofactor Biosynthesis Protein 1 | H2O + GTP => 8-amino-2,12,12-trihydroxy-4,4a,5a,6,9,10,11,11a,12,12a-decahydro-[1,3,2]dioxaphosphinino[4',5':5,6]pyrano[3,2-g]pteridine 2-oxide + PPi + H+ | cytosol | 4.1.99.18 | peg:E5R92_02260 or hhq:HPSH169_03940 | -
Dihydroneopterin Aldolase | Dihydroneopterin <=> Glycolaldehyde + 6-hydroxymethyl dihydropterin | cytosol | 4.1.2.25 | hpp:HPP12_1488 | -
2-amino-4-hydroxy-6-hydroxymethyldihydropteridine diphosphokinase | ATP + 6-hydroxymethyl dihydropterin <=> AMP + 2 H+ + 2-Amino-4-hydroxy-6-hydroxymethyl-7-8-dihydropteridinediphosphate | cytosol | 2.7.6.3 | hpf:HPF30_0886 | -

Subsystem: Folate biosynthesis